One subsystem of Model Exported from COBRA Toolbox (Ampholyt/ppa-yli-comparison), a genome-scale metabolic model of Yarrowia lipolytica CLIB122: 137 reactions.

Boundary reactions, extracellular, leaves the system: 4-Hydroxybenzoate; Cellobiose; Fe2+; D-Galactose; Glycolaldehyde; Glycerol; D-Mannose; Cellulose; D-Ribose; Sucrose; Taurine; Thiamine; Thymidine; D-Xylulose; L-Isoleucine; L-Leucine; L-Valine; Tetradecanoic acid; Thiamin diphosphate; Succinate; Riboflavin; Pyruvate; L-Ornithine; octadecadienoate (n-C18:2); Octadecanoic acid; octadecenoate; Oxaloacetate; Nicotinamide D-ribonucleotide; (S)-Malate; (R)-Lactate; Hexadecanoic acid; (9Z)-Hexadecenoic acid; Glycine; Glyoxylate; L-Glutamate; Fumarate; CO2; Citrate; S-Adenosyl-L-methionine; 2-Oxoglutarate; Acetaldehyde; Acetate; 5-Aminolevulinate; 4-Aminobenzoate; (S)-3-Methyl-2-oxopentanoic acid; alpha-Isopropylmalate; Adenine; 4-Aminobutanoate; Adenosine; L-Alanine; (S)(+)-Allantoin; Allantoate; L-Arginine; L-Asparagine; Choline; Cytosine; L-Cysteine; Cytidine; Deoxyadenosine; Ergosterol; Deoxycytidine; Deoxyguanosine; Deoxyinosine; dTTP; Deoxyuridine; Episterol; Ethanolamine; Fecosterol; Formate; beta-D-Fructose; sn-glycero-3-Phosphocholine; L-Glutamine; Guanosine; Glutathione disulfide; Glutathione; Guanine; L-Histidine; Indole-3-acetaldehyde; myo-Inositol; Inosine; Lanosterol; L-Methionine; Nicotinate; L-Lysine; Phenylacetaldehyde; Adenosine 3,5-bisphosphate; Pantothenate; Putrescine; L-Serine; Sulfite; Spermidine; L-Threonine; L-Tryptophan; Uracil; Urea; Uridine; Xanthosine; Zymosterol; Ethanol; D-Sorbitol; M00322; Hypoxanthine; (S)-Lactate; L-Aspartate; NADP+; L-Phenylalanine; L-Proline; Spermine; L-Tyrosine; Xanthine; Pyridoxine; tetradecenoate; Propanoate; Decanoic acid; Dodecanoic acid; Octanoic acid; N-Acetyl-D-glucosamine; D-Glucosamine 6-phosphate; (R)-Mevalonate; 7,8-diaminononanoate; 8-amino-7-oxononanoate; ADP; ATP; Biotin; Folate; L-Homoserine; Maltose; Thymine; Xylitol; D-Mannitol.

Boundary reactions, extracellular, both ways: Sulfate; Oxygen; Orthophosphate; NH3; H2O; alpha-D-Glucose; H+.

Subsystem: Exchange reaction